Ascorbate and aldarate metabolism in Rhodotorula toruloides NP11
Subsystem of Rhodosporidium toruloides-GEM_v1.3.0 (ranaabarghout/kinGEMs), a genome-scale metabolic model of Rhodotorula toruloides NP11. It holds 3 reactions and 2 genes.
The model file names no subsystems; reactions are grouped by the subsystem or pathway that their identifiers have in BiGG, VMH, KEGG or MetaCyc, so a group may be only a fragment of its pathway.

1. glutathione:dehydroascorbate oxidoreductase (r_4208), EC 1.8.5.1, 2.5.1.18
   2 glutathione + dehydroascorbate → glutathione disulfide + ascorbate  (cytoplasm)
   Genes: RHTO_00710
   Note: Included by getModelFromHomology

2. Glutathione S-transferase omega-like 2 (EC 2.5.1.18) (Extracellular mutant protein 4) (Glutathione-dependent dehydroascorbate reductase) (EC 1.8.5.1) (r_4209)
   2 glutathione + dehydroascorbate → glutathione disulfide + ascorbate  (peroxisome)
   Genes: RHTO_00710
   Note: Included by getModelFromHomology

3. D-Glucuronolactone:NAD+ oxidoreductase (r_4296), EC 1.2.1.3
   2 H2O + NAD + D-Glucuronolactone → 3 H+ + NADH + D-Glucarate  (cytoplasm)
   Genes: RHTO0S_21e01882g
   Note: Included by getModelFromHomology

Genes: RHTO_00710, RHTO0S_21e01882g